One subsystem of SRR9222001.asm1 (Gibbons-Lab/2021_microbiome_course_data), a genome-scale metabolic model of an organism or community that the file does not name: 15 reactions and 17 genes.
The model file names no subsystems; reactions are grouped by the subsystem or pathway that their identifiers have in BiGG, VMH, KEGG or MetaCyc, so a group may be only a fragment of its pathway.

reaction | equation | compartment | EC | gene rule | PMID
Glucose 6-phosphate dehydrogenase | D-Glucose 6-phosphate + Nicotinamide adenine dinucleotide phosphate <-> 6-phospho-D-glucono-1,5-lactone + H+ + Nicotinamide adenine dinucleotide phosphate - reduced | cytosol | 1.1.1.363, 1.1.1.49 | k141_291_623 | -
6-phosphogluconolactonase | 6-phospho-D-glucono-1,5-lactone + H2O -> 6-Phospho-D-gluconate + H+ | cytosol | 3.1.1.31 | k141_291_54 or k141_291_622 or k141_291_623 | -
6-phosphogluconate dehydratase | 6-Phospho-D-gluconate -> 2-Dehydro-3-deoxy-D-gluconate 6-phosphate + H2O | cytosol | 4.2.1.12 | k141_191_8 | -
2-dehydro-3-deoxy-phosphogluconate aldolase | 2-Dehydro-3-deoxy-D-gluconate 6-phosphate -> Glyceraldehyde 3-phosphate + Pyruvate | cytosol | 4.1.2.14, 4.1.2.55 | k141_285_18 | -
Transaldolase | Glyceraldehyde 3-phosphate + Sedoheptulose 7-phosphate <-> D-Erythrose 4-phosphate + D-Fructose 6-phosphate | cytosol | 2.2.1.2 | k141_298_50 | -
Sedoheptulose 1,7-bisphosphate D-glyceraldehyde-3-phosphate-lyase | Sedoheptulose 1,7-bisphosphate <-> Dihydroxyacetone phosphate + D-Erythrose 4-phosphate | cytosol | 4.1.2.13 | k141_233_102 | -
Transketolase | D-Erythrose 4-phosphate + D-Xylulose 5-phosphate <-> D-Fructose 6-phosphate + Glyceraldehyde 3-phosphate | cytosol | 2.2.1.1 | k141_231_49 | -
Transketolase | Alpha-D-Ribose 5-phosphate + D-Xylulose 5-phosphate <-> Glyceraldehyde 3-phosphate + Sedoheptulose 7-phosphate | cytosol | 2.2.1.1 | k141_231_49 | -
Phosphofructokinase (s7p) | ATP + Sedoheptulose 7-phosphate -> ADP + H+ + Sedoheptulose 1,7-bisphosphate | cytosol | 2.7.1.11 | k141_234_91 or k141_82_93 | -
Sedoheptulose-bisphosphatase | H2O + Sedoheptulose 1,7-bisphosphate -> Phosphate + Sedoheptulose 7-phosphate | cytosol | 3.1.3.11, 3.1.3.37 | k141_82_31 | -
Phosphogluconate dehydrogenase | 6-Phospho-D-gluconate + Nicotinamide adenine dinucleotide phosphate -> CO2 + Nicotinamide adenine dinucleotide phosphate - reduced + D-Ribulose 5-phosphate | cytosol | 1.1.1.351, 1.1.1.44 | k141_291_624 | -
Ribulose 5-phosphate 3-epimerase | D-Ribulose 5-phosphate <-> D-Xylulose 5-phosphate | cytosol | 5.1.3.1 | k141_231_78 or k141_40_62 | -
Ribose-5-phosphate isomerase | Alpha-D-Ribose 5-phosphate <-> D-Ribulose 5-phosphate | cytosol | 5.3.1.6 | k141_191_51 or k141_231_50 | -
Glucose 6 phosphate isomerase | D-Glucose 6-phosphate <-> Beta D glucose 6 phosphate | cytosol | 5.1.3.15, 5.3.1.9 | k141_40_227 | -
Beta-D-Glucose-6-phosphate NADP+ 1-oxoreductase | Beta D glucose 6 phosphate + Nicotinamide adenine dinucleotide phosphate -> 6-phospho-D-glucono-1,5-lactone + H+ + Nicotinamide adenine dinucleotide phosphate - reduced | cytosol | 1.1.1.363, 1.1.1.49 | k141_291_623 | -

Subsystem: Pentose phosphate pathway